AGORA2 Enterobacter aerogenes EA1509E: Biotin metabolism
Organism: Enterobacter aerogenes EA1509E
22 reactions and 14 genes.

reaction | equation | compartment | EC | gene rule | PMID
8-amino-7-oxononanoate synthase | L-alanine + H+ + Pimeloyl-CoA ⇌ 8-Amino-7-oxononanoate + CO2 + CoA | cytosol | 2.3.1.47 | - | -
adenosylmethionine-8-amino-7-oxononanoate transaminase | 8-Amino-7-oxononanoate + S-Adenosyl-L-methionine ⇌ S-Adenosyl-4-methylthio-2-oxobutanoate + 7,8-Diaminononanoate | cytosol | 2.6.1.62 | 935296.3.2386.peg | -
dethiobiotin synthase | ATP + CO2 + 7,8-Diaminononanoate → ADP + Dethiobiotin + 3 H+ + phosphate | cytosol | 6.3.3.3 | 935296.3.2382.peg | -
Biotin synthase | S-Adenosyl-L-methionine + Dethiobiotin + Sulfur → Biotin + 5-Deoxyadenosine + H+ + L-methionine | cytosol | 2.8.1.6 | 935296.3.2385.peg | -
Biotin-amide amidohydrolase | Biotin amide + H2O ⇌ Biotin + Ammonium | cytosol | - | argE or EAEROS_RS22860 or EAEROS_RS18795 or WP_015369688.1 | -
Biotin-[Acetyl Coenzyme A-Carboxylase] Ligase | ATP + Biotin + H+ → Biotinyl-5-AMP + Diphosphate | cytosol | 6.2.1.11, 6.3.4.10, 6.3.4.11, 6.3.4.15, 6.3.4.9 | WP_015365875.1 | -
biotin-[acetyl-CoA-carboxylase] ligase, irreversible | Biotinyl-5-AMP + Diphosphate → ATP + Biotin + H+ | cytosol | 6.2.1.11, 6.3.4.9, 6.3.4.10, 6.3.4.11, 6.3.4.15 | WP_015365875.1 | -
Holocarboxylase Synthestase (Biotin Protein Ligase) | Apocarboxylase (Lys residue) + Biotinyl-5-AMP → AMP + Holocarboxylase (biotin covalent bound to Lys residue of apoC) + H+ | cytosol | - | WP_015365875.1 | -
biotin-carboxyl-carrier-protein:carbon-dioxide ligase (ADP-forming) | Holocarboxylase (biotin covalent bound to Lys residue of apoC) + ATP + Bicarbonate → ADP + Carboxybiotin-carboxyl-carrier protein + H+ + phosphate | cytosol | - | (EAEROS_RS18270 and unknown gene and EAEROS_RS21650 and EAEROS_RS21655) or WP_015367881.1 | -
Biotin sulfoxide reductase | d-biotin d-sulfoxide + H+ + NADH → Biotin + H2O + NAD+ | cytosol | 1.-.-.- | EAEROS_RS20345 | -
Biotin sulfoxide reductase | d-biotin d-sulfoxide + H+ + NADPH → Biotin + H2O + NADP+ | cytosol | 1.-.-.- | EAEROS_RS20345 | -
Biotinidase (Biotin) | Biocytin + H2O → Biotin + L-lysine | cytosol | 3.5.1.12 | WP_015369688.1 or EAEROS_RS18795 or argE or EAEROS_RS22860 | -
Malonyl-CoA methyltransferase BioC | S-Adenosyl-L-methionine + Malonyl-CoA → S-Adenosyl-L-homocysteine + Malonyl-CoA methyl ester | cytosol | 2.1.1.197 | - | -
Malonyl-CoA condensation catalyzed by FabH | H+ + Malonyl-[acyl-carrier protein] + Malonyl-CoA methyl ester → 3-ketoglutaryl-ACP methyl ester + CO2 + CoA | cytosol | - | - | -
3-ketoacyl-ACP-reductase (FabG) | 3-ketoglutaryl-ACP methyl ester + H+ + NADPH → 3-hydroxyglutaryl-ACP methyl ester + NADP+ | cytosol | - | - | -
3-hydroxyacyl-ACP-dehydratase (FabZ) | 3-hydroxyglutaryl-ACP methyl ester → Enoylglutaryl-ACP methyl ester + H2O | cytosol | - | - | -
Enoyl-ACP-reductase (FabI) | Enoylglutaryl-ACP methyl ester + H+ + NADPH → Glutaryl-ACP methyl ester + NADP+ | cytosol | - | - | -
Glutaryl-ACP condensation catalyzed by FabB or FabF | Glutaryl-ACP methyl ester + H+ + Malonyl-[acyl-carrier protein] → 3-ketopimeloyl-ACP methyl ester + acyl carrier protein + CO2 | cytosol | - | - | -
3-ketoacyl-ACP-reductase (FabG) | 3-ketopimeloyl-ACP methyl ester + H+ + NADPH → 3-hydroxypimeloyl-ACP methyl ester + NADP+ | cytosol | - | - | -
3-hydroxyacyl-ACP-dehydratase (FabZ) | 3-hydroxypimeloyl-ACP methyl ester → Enoylpimeloyl-ACP methyl ester + H2O | cytosol | - | - | -
Enoyl-ACP-reductase (FabI) | Enoylpimeloyl-ACP methyl ester + H+ + NADPH → NADP+ + Pimeloyl-ACP methyl ester | cytosol | - | - | -
Cleavage of ester from pimeloyl-ACP methyl ester (BioH) | H2O + Pimeloyl-ACP methyl ester → H+ + methanol + Pimeloyl-ACP | cytosol | 3.1.1.85 | 935296.3.4210_4.peg | -

Genes: 935296.3.2386.peg, argE, EAEROS_RS22860, EAEROS_RS18795, WP_015369688.1, WP_015365875.1, EAEROS_RS20345, EAEROS_RS18270, EAEROS_RS21650, EAEROS_RS21655, WP_015367881.1, 935296.3.2385.peg, 935296.3.2382.peg, 935296.3.4210_4.peg